Nucleotides and nucleic acids in an organism or community that the file does not name
Subsystem of SRR9206399.asm1 (Gibbons-Lab/2021_microbiome_course_data), a genome-scale metabolic model of an organism or community that the file does not name. It holds 4 reactions and 3 genes.
The model file names no subsystems; reactions are grouped by the subsystem or pathway that their identifiers have in BiGG, VMH, KEGG or MetaCyc, so a group may be only a fragment of its pathway.

1. 3  nucleotidase  guanosine 3  phosphate, EC 3.1.3.6
   Guanosine 3 phosphate + H2O <=> Guanosine + Phosphate  (cytosol)
   Genes: k141_80_57

2. Deoxycytidine kinase, EC 2.7.1.145, 2.7.1.213, 2.7.1.74
   ATP + Deoxycytidine => ADP + DCMP + H+  (cytosol)
   Genes: k141_29_83

3. Phosphoribosylformylglycinamidine synthase, EC 6.3.5.3
   ATP + N2-Formyl-N1-(5-phospho-D-ribosyl)glycinamide + L-Glutamine + H2O => ADP + 2-(Formamido)-N1-(5-phospho-D-ribosyl)acetamidine + L-Glutamate + 2 H+ + Phosphate  (cytosol)
   Genes: k141_91_13

4. Uricase, EC 1.7.3.3
   2 H2O + O2 + Urate => Allantoin + CO2 + Hydrogen peroxide  (cytosol)

Genes: k141_80_57, k141_29_83, k141_91_13